# Purine metabolism - Enterobacter sp. PGRG2
KEGG pathway enj00230
Organism: Enterobacter sp. PGRG2 (Prokaryotes > Bacteria > Enterobacteria > Enterobacter)
Projected from a reference pathway through KEGG orthologs, so not all of it need apply to this organism.
Class: Metabolism > Nucleotide metabolism

[De novo purine biosynthesis, PRPP + glutamine => IMP (module M00048, complete in this genome)]
(1) 5-Phospho-alpha-D-ribose 1-diphosphate + L-Glutamine => 5-Phosphoribosylamine. 5-Phosphoribosylamine + Diphosphate + L-Glutamate <=> L-Glutamine + 5-Phospho-alpha-D-ribose 1-diphosphate + H2O (R01072, EC 2.4.2.14). Catalysed by amidophosphoribosyltransferase: purF (QRD42_18455).
(2) 5-Phosphoribosylamine => 5'-Phosphoribosylglycinamide. ATP + 5-Phosphoribosylamine + Glycine <=> ADP + Orthophosphate + 5'-Phosphoribosylglycinamide (R04144, EC 6.3.4.13). Catalysed by phosphoribosylamine---glycine ligase: purD (QRD42_06255).
(3) 5'-Phosphoribosylglycinamide => 5'-Phosphoribosyl-N-formylglycinamide. 10-Formyltetrahydrofolate + 5'-Phosphoribosylglycinamide <=> Tetrahydrofolate + 5'-Phosphoribosyl-N-formylglycinamide (R04325, EC 2.1.2.2). Catalysed by phosphoribosylglycinamide formyltransferase 1: purN (QRD42_18885). Alternatively: Formate + ATP + 5'-Phosphoribosylglycinamide <=> ADP + Orthophosphate + 5'-Phosphoribosyl-N-formylglycinamide (R06974, EC 6.3.1.21). Catalysed by phosphoribosylglycinamide formyltransferase 2: purT (QRD42_16270).
(4) 5'-Phosphoribosyl-N-formylglycinamide => 2-(Formamido)-N1-(5'-phosphoribosyl)acetamidine. ATP + 5'-Phosphoribosyl-N-formylglycinamide + L-Glutamine + H2O <=> ADP + Orthophosphate + 2-(Formamido)-N1-(5'-phosphoribosyl)acetamidine + L-Glutamate (R04463, EC 6.3.5.3). Catalysed by phosphoribosylformylglycinamidine synthase: purL (QRD42_19220).
(5) 2-(Formamido)-N1-(5'-phosphoribosyl)acetamidine => Aminoimidazole ribotide. ATP + 2-(Formamido)-N1-(5'-phosphoribosyl)acetamidine <=> ADP + Orthophosphate + Aminoimidazole ribotide (R04208, EC 6.3.3.1). Catalysed by phosphoribosylformylglycinamidine cyclo-ligase: purM (QRD42_18880).
(6) Aminoimidazole ribotide => 5-Carboxyamino-1-(5-phospho-D-ribosyl)imidazole. ATP + Aminoimidazole ribotide + HCO3- <=> ADP + Orthophosphate + 5-Carboxyamino-1-(5-phospho-D-ribosyl)imidazole (R07404, EC 6.3.4.18). Catalysed by 5-(carboxyamino)imidazole ribonucleotide synthase: purK (QRD42_09985).
(7) 5-Carboxyamino-1-(5-phospho-D-ribosyl)imidazole <=> 1-(5-Phospho-D-ribosyl)-5-amino-4-imidazolecarboxylate (R07405, EC 5.4.99.18). Catalysed by 5-(carboxyamino)imidazole ribonucleotide mutase: purE (QRD42_09990).
(8) 1-(5-Phospho-D-ribosyl)-5-amino-4-imidazolecarboxylate <=> 1-(5'-Phosphoribosyl)-5-amino-4-(N-succinocarboxamide)-imidazole. ATP + 1-(5-Phospho-D-ribosyl)-5-amino-4-imidazolecarboxylate + L-Aspartate <=> ADP + Orthophosphate + 1-(5'-Phosphoribosyl)-5-amino-4-(N-succinocarboxamide)-imidazole (R04591, EC 6.3.2.6). Catalysed by phosphoribosylaminoimidazole-succinocarboxamide synthase: QRD42_18810.
(9) 1-(5'-Phosphoribosyl)-5-amino-4-(N-succinocarboxamide)-imidazole <=> 1-(5'-Phosphoribosyl)-5-amino-4-imidazolecarboxamide. 1-(5'-Phosphoribosyl)-5-amino-4-(N-succinocarboxamide)-imidazole <=> Fumarate + 1-(5'-Phosphoribosyl)-5-amino-4-imidazolecarboxamide (R04559, EC 4.3.2.2). Catalysed by adenylosuccinate lyase: purB (QRD42_13150).
(10) 1-(5'-Phosphoribosyl)-5-amino-4-imidazolecarboxamide => 1-(5'-Phosphoribosyl)-5-formamido-4-imidazolecarboxamide. 10-Formyltetrahydrofolate + 1-(5'-Phosphoribosyl)-5-amino-4-imidazolecarboxamide <=> Tetrahydrofolate + 1-(5'-Phosphoribosyl)-5-formamido-4-imidazolecarboxamide (R04560, EC 2.1.2.3). Catalysed by phosphoribosylaminoimidazolecarboxamide formyltransferase / IMP cyclohydrolase: purH (QRD42_06260).
(11) 1-(5'-Phosphoribosyl)-5-formamido-4-imidazolecarboxamide <=> IMP. IMP + H2O <=> 1-(5'-Phosphoribosyl)-5-formamido-4-imidazolecarboxamide (R01127, EC 3.5.4.10). Catalysed by phosphoribosylaminoimidazolecarboxamide formyltransferase / IMP cyclohydrolase: purH.

[Adenine ribonucleotide degradation, AMP => Urate (module M00958, complete in this genome)]
(1) AMP => IMP. Reaction R00181. No gene is listed for this step.
(2) IMP => Inosine. IMP + H2O <=> Inosine + Orthophosphate (R01126, EC 3.1.3.5, 3.1.3.-). Catalysed by 5'-nucleotidase: QRD42_10825; 5'/3'-nucleotidase: surE (QRD42_00550); 5'-nucleotidase / UDP-sugar diphosphatase: ushA (QRD42_09895); GMP/IMP 5'-nucleotidase: yrfG (QRD42_03495).
(3) From the substrate of step 1: AMP => Adenosine. AMP + H2O <=> Adenosine + Orthophosphate (R00183, EC 3.1.3.5). Catalysed by 5'-nucleotidase: QRD42_10825; 5'/3'-nucleotidase: surE; 5'-nucleotidase / UDP-sugar diphosphatase: ushA.
(4) Adenosine => Inosine. Adenosine + H2O <=> Inosine + Ammonia (R01560, EC 3.5.4.4). Catalysed by adenosine deaminase: add (QRD42_13895); purine-nucleoside/S-methyl-5'-thioadenosine phosphorylase / adenosine deaminase: yfiH (QRD42_19400).
(5) Inosine <=> Hypoxanthine. Inosine + Orthophosphate <=> Hypoxanthine + alpha-D-Ribose 1-phosphate (R01863, EC 2.4.2.1). Catalysed by purine-nucleoside phosphorylase: xapA (QRD42_10310); purine-nucleoside phosphorylase: deoD (QRD42_07810); purine-nucleoside/S-methyl-5'-thioadenosine phosphorylase / adenosine deaminase: yfiH; purine/pyrimidine-nucleoside phosphorylase: ppnP (QRD42_09370).
(6) Hypoxanthine => Xanthine. Hypoxanthine + NAD+ + H2O <=> Xanthine + NADH + H+ (R01768, EC 1.17.1.4). Catalysed by xanthine dehydrogenase YagR molybdenum-binding subunit: paoC (QRD42_09095); xanthine dehydrogenase YagS FAD-binding subunit: QRD42_09100; xanthine dehydrogenase YagT iron-sulfur-binding subunit: paoA (QRD42_09105).
(7) Xanthine => Urate. Xanthine + NAD+ + H2O <=> Urate + NADH + H+ (R02103, EC 1.17.1.4). Catalysed by xanthine dehydrogenase YagR molybdenum-binding subunit: paoC; xanthine dehydrogenase YagS FAD-binding subunit: QRD42_09100; xanthine dehydrogenase YagT iron-sulfur-binding subunit: paoA.

[Guanine ribonucleotide biosynthesis, IMP => GDP,GTP (module M00050, complete in this genome)]
(1) IMP => Xanthosine 5'-phosphate. IMP + NAD+ + H2O <=> Xanthosine 5'-phosphate + NADH + H+ (R01130, EC 1.1.1.205). Catalysed by IMP dehydrogenase: guaB (QRD42_18965).
(2) Xanthosine 5'-phosphate => GMP. ATP + Xanthosine 5'-phosphate + Ammonia <=> AMP + Diphosphate + GMP (R01230, EC 6.3.5.2). Catalysed by GMP synthase (glutamine-hydrolysing): guaA (QRD42_18960). Alternatively: ATP + Xanthosine 5'-phosphate + L-Glutamine + H2O <=> AMP + Diphosphate + GMP + L-Glutamate (R01231, EC 6.3.5.2). Catalysed by GMP synthase (glutamine-hydrolysing): guaA.
(3) GMP <=> GDP. ATP + GMP <=> ADP + GDP (R00332, EC 2.7.4.8). Catalysed by guanylate kinase: gmk (QRD42_04495).
(4) GDP <=> GTP. ATP + GDP <=> ADP + GTP (R00330, EC 2.7.4.6). Catalysed by nucleoside-diphosphate kinase: ndk (QRD42_19025).

[Adenine ribonucleotide biosynthesis, IMP => ADP,ATP (module M00049, complete in this genome)]
(1) IMP => N6-(1,2-Dicarboxyethyl)-AMP. GTP + IMP + L-Aspartate <=> GDP + Orthophosphate + N6-(1,2-Dicarboxyethyl)-AMP (R01135, EC 6.3.4.4). Catalysed by adenylosuccinate synthase: QRD42_06930.
(2) N6-(1,2-Dicarboxyethyl)-AMP => AMP. N6-(1,2-Dicarboxyethyl)-AMP <=> Fumarate + AMP (R01083, EC 4.3.2.2). Catalysed by adenylosuccinate lyase: purB.
(3) AMP <=> ADP. ATP + AMP <=> 2 ADP (R00127, EC 2.7.4.3). Catalysed by adenylate kinase: adk (QRD42_09870).
(4) ADP <=> ATP. ATP + NDP <=> ADP + Nucleoside triphosphate (R00331, EC 2.7.4.6). Catalysed by nucleoside-diphosphate kinase: ndk.

[Deoxyribonucleotide biosynthesis, ADP/GDP/CDP/UDP => dATP/dGTP/dCTP/dUTP (module M00053, complete in this genome)]
(1) ADP => dADP. dADP + Thioredoxin disulfide + H2O <=> Thioredoxin + ADP (R02017, EC 1.17.4.1). Catalysed by ribonucleoside-diphosphate reductase alpha chain: nrdE (QRD42_00160), nrdA (QRD42_18125); ribonucleoside-diphosphate reductase beta chain: nrdF (QRD42_00165), nrdB (QRD42_18130).
(2) dADP <=> dATP. ATP + dADP <=> ADP + dATP (R01137, EC 2.7.4.6). Catalysed by nucleoside-diphosphate kinase: ndk.
(3) New starting compound: GDP => dGDP. dGDP + Thioredoxin disulfide + H2O <=> GDP + Thioredoxin (R02019, EC 1.17.4.1). Catalysed by ribonucleoside-diphosphate reductase alpha chain: nrdE, nrdA; ribonucleoside-diphosphate reductase beta chain: nrdF, nrdB.
(4) dGDP <=> dGTP. ATP + dGDP <=> ADP + dGTP (R01857, EC 2.7.4.6). Catalysed by nucleoside-diphosphate kinase: ndk.
(5) New starting compound: CDP => dCDP. dCDP + Thioredoxin disulfide + H2O <=> Thioredoxin + CDP (R02024, EC 1.17.4.1). Catalysed by ribonucleoside-diphosphate reductase alpha chain: nrdE, nrdA; ribonucleoside-diphosphate reductase beta chain: nrdF, nrdB.
(6) dCDP => dCTP. ATP + dCDP <=> ADP + dCTP (R02326, EC 2.7.4.6). Catalysed by nucleoside-diphosphate kinase: ndk.
(7) New starting compound: UDP => dUDP. dUDP + Thioredoxin disulfide + H2O <=> Thioredoxin + UDP (R02018, EC 1.17.4.1). Catalysed by ribonucleoside-diphosphate reductase alpha chain: nrdE, nrdA; ribonucleoside-diphosphate reductase beta chain: nrdF, nrdB.
(8) dUDP => dUTP. ATP + dUDP <=> ADP + dUTP (R02331, EC 2.7.4.6). Catalysed by nucleoside-diphosphate kinase: ndk.

[Guanine ribonucleotide degradation, GMP => Urate (module M00959, partly present)]
(1) GMP => Guanosine. GMP + H2O <=> Guanosine + Orthophosphate (R01227, EC 3.1.3.5, 3.1.3.-). Catalysed by 5'-nucleotidase: QRD42_10825; 5'/3'-nucleotidase: surE; 5'-nucleotidase / UDP-sugar diphosphatase: ushA; GMP/IMP 5'-nucleotidase: yrfG.
(2) Guanosine <=> Guanine. Guanosine + Orthophosphate <=> Guanine + alpha-D-Ribose 1-phosphate (R02147, EC 2.4.2.1). Catalysed by purine-nucleoside phosphorylase: xapA; purine-nucleoside phosphorylase: deoD; purine-nucleoside/S-methyl-5'-thioadenosine phosphorylase / adenosine deaminase: yfiH; purine/pyrimidine-nucleoside phosphorylase: ppnP.
(3) Guanine => Xanthine. Reaction R01676. No gene is listed for this step.
(4) Xanthine => Urate. Reaction R02103 (paoC, QRD42_09100, paoA), as in step 7 of module M00958.

[Further reactions]
  5-Hydroxyisourate => 5-Hydroxy-2-oxo-4-ureido-2,5-dihydro-1H-imidazole-5-carboxylate. 5-Hydroxyisourate + H2O <=> 5-Hydroxy-2-oxo-4-ureido-2,5-dihydro-1H-imidazole-5-carboxylate (R06601, EC 3.5.2.17). Catalysed by 5-hydroxyisourate hydrolase: uraH (QRD42_17130).
  D-Ribose 5-phosphate => 5-Phospho-alpha-D-ribose 1-diphosphate. ATP + D-Ribose 5-phosphate <=> AMP + 5-Phospho-alpha-D-ribose 1-diphosphate (R01049, EC 2.7.6.1). Catalysed by ribose-phosphate pyrophosphokinase: prs (QRD42_15740).
  1-(5'-Phosphoribosyl)-5-amino-4-imidazolecarboxamide <=> 5-Amino-4-imidazolecarboxyamide. 1-(5'-Phosphoribosyl)-5-amino-4-imidazolecarboxamide + Diphosphate <=> 5-Amino-4-imidazolecarboxyamide + 5-Phospho-alpha-D-ribose 1-diphosphate (R04378, EC 2.4.2.7). Catalysed by adenine phosphoribosyltransferase: apt (QRD42_09845).
  AMP => Adenine. AMP + H2O <=> Adenine + D-Ribose 5-phosphate (R00182, EC 3.2.2.4). Catalysed by AMP nucleosidase: QRD42_17000; pyrimidine/purine-5'-nucleotide nucleosidase: ppnN (QRD42_00720).
  Hypoxanthine => IMP. IMP + Diphosphate <=> Hypoxanthine + 5-Phospho-alpha-D-ribose 1-diphosphate (R01132, EC 2.4.2.8). Catalysed by hypoxanthine phosphoribosyltransferase: hpt (QRD42_08545).
  Adenine <=> Deoxyadenosine. Deoxyadenosine + Orthophosphate <=> Adenine + 2-Deoxy-D-ribose 1-phosphate (R02557, EC 2.4.2.1). Catalysed by purine-nucleoside phosphorylase: xapA; purine-nucleoside phosphorylase: deoD.
  dAMP <=> dADP. ATP + dAMP <=> ADP + dADP (R01547, EC 2.7.4.3). Catalysed by adenylate kinase: adk.
  dAMP <=> Deoxyadenosine. dAMP + H2O <=> Deoxyadenosine + Orthophosphate (R02088, EC 3.1.3.5, 3.1.3.89). Catalysed by 5'-nucleotidase: QRD42_10825; 5'/3'-nucleotidase: surE; 5'-deoxynucleotidase: yfbR (QRD42_18325); 5'-nucleotidase / UDP-sugar diphosphatase: ushA.
  Deoxyadenosine => Deoxyinosine. Deoxyadenosine + H2O <=> Deoxyinosine + Ammonia (R02556, EC 3.5.4.4). Catalysed by adenosine deaminase: add.
  Deoxyinosine <=> Hypoxanthine. Deoxyinosine + Orthophosphate <=> Hypoxanthine + 2-Deoxy-D-ribose 1-phosphate (R02748, EC 2.4.2.1). Catalysed by purine-nucleoside phosphorylase: xapA; purine-nucleoside phosphorylase: deoD.
  AMP <=> Adenine. AMP + Diphosphate <=> Adenine + 5-Phospho-alpha-D-ribose 1-diphosphate (R00190, EC 2.4.2.7). Catalysed by adenine phosphoribosyltransferase: apt.
  Inosine <=> IMP. ATP + Inosine <=> ADP + IMP (R01131, EC 2.7.1.73). Catalysed by inosine kinase: QRD42_09880.
  Adenosine <=> Adenine. Adenosine + Orthophosphate <=> Adenine + alpha-D-Ribose 1-phosphate (R01561, EC 2.4.2.1). Catalysed by purine-nucleoside phosphorylase: xapA; purine-nucleoside phosphorylase: deoD; purine-nucleoside/S-methyl-5'-thioadenosine phosphorylase / adenosine deaminase: yfiH; purine/pyrimidine-nucleoside phosphorylase: ppnP.
  Xanthine => Xanthosine 5'-phosphate. Xanthosine 5'-phosphate + Diphosphate <=> Xanthine + 5-Phospho-alpha-D-ribose 1-diphosphate (R02142, EC 2.4.2.22, 2.4.2.8). Catalysed by hypoxanthine phosphoribosyltransferase: hpt; xanthine phosphoribosyltransferase: gpt (QRD42_09050).
  Xanthosine 5'-phosphate => Xanthosine. Xanthosine 5'-phosphate + H2O <=> Xanthosine + Orthophosphate (R02719, EC 3.1.3.5). Catalysed by 5'-nucleotidase: QRD42_10825; 5'/3'-nucleotidase: surE; 5'-nucleotidase / UDP-sugar diphosphatase: ushA.
  Xanthosine <=> Xanthine. Xanthosine + Orthophosphate <=> Xanthine + alpha-D-Ribose 1-phosphate (R02297, EC 2.4.2.1). Catalysed by purine-nucleoside phosphorylase: xapA; purine-nucleoside phosphorylase: deoD; purine/pyrimidine-nucleoside phosphorylase: ppnP.
  Carbamoyl phosphate => HCO3- + Ammonia. ATP + Ammonia + HCO3- <=> ADP + Carbamoyl phosphate + H2O (R00150, EC 2.7.2.2). Catalysed by carbamate kinase: QRD42_07405.
  P1,P4-Bis(5'-adenosyl)tetraphosphate => ADP. P1,P4-Bis(5'-adenosyl)tetraphosphate + H2O <=> 2 ADP (R00125, EC 3.6.1.41). Catalysed by bis(5'-nucleosyl)-tetraphosphatase (symmetrical): apaH (QRD42_08090).
  ATP => AMP. ATP + H2O <=> AMP + Diphosphate (R00087, EC 3.6.1.9). Catalysed by nucleoside triphosphate diphosphatase: mazG (QRD42_00655).
  3',5'-Cyclic AMP => AMP. 3',5'-Cyclic AMP + H2O <=> AMP (R00191, EC 3.1.4.53). Catalysed by 3',5'-cyclic-AMP phosphodiesterase: cpdA (QRD42_01765).
  ATP => dATP. ATP + Formate <=> dATP + CO2 + H2O (R11634, EC 1.1.98.6). Catalysed by ribonucleoside-triphosphate reductase (formate): nrdD (QRD42_07345).
  GMP => IMP. IMP + Ammonia + NADP+ <=> GMP + NADPH + H+ (R01134, EC 1.7.1.7). Catalysed by GMP reductase: QRD42_08430.
  GMP <=> Guanosine. ATP + Guanosine <=> ADP + GMP (R01228, EC 2.7.1.73). Catalysed by inosine kinase: QRD42_09880.
  Guanine => GMP. GMP + Diphosphate <=> Guanine + 5-Phospho-alpha-D-ribose 1-diphosphate (R01229, EC 2.4.2.22, 2.4.2.8). Catalysed by hypoxanthine phosphoribosyltransferase: hpt; xanthine phosphoribosyltransferase: gpt.
  dGTP => dGMP. dGTP + H2O <=> dGMP + Diphosphate (R01855, EC 3.6.1.-). Catalysed by XTP/dITP diphosphohydrolase: QRD42_08130.
  dGMP <=> Deoxyguanosine. dGMP + H2O <=> Deoxyguanosine + Orthophosphate (R01968, EC 3.1.3.5, 3.1.3.89). Catalysed by 5'-nucleotidase: QRD42_10825; 5'/3'-nucleotidase: surE; 5'-deoxynucleotidase: yfbR; 5'-nucleotidase / UDP-sugar diphosphatase: ushA.
  dGMP <=> dGDP. ATP + dGMP <=> ADP + dGDP (R02090, EC 2.7.4.8). Catalysed by guanylate kinase: gmk.
  N6-Succino-2-amino-2'-deoxyadenylate => dZMP. N6-Succino-2-amino-2'-deoxyadenylate <=> dZMP + Fumarate (R12851, EC 4.3.2.2). Catalysed by adenylosuccinate lyase: purB.
  dZMP => dZDP. dZMP + ATP <=> dZDP + ADP (R12852, EC 2.7.4.8). Catalysed by guanylate kinase: gmk.
  dZDP => dZTP. dZDP + ATP <=> dZTP + ADP (R12853, EC 2.7.4.6). Catalysed by nucleoside-diphosphate kinase: ndk.
  Deoxyguanosine <=> Guanine. Deoxyguanosine + Orthophosphate <=> Guanine + 2-Deoxy-D-ribose 1-phosphate (R01969, EC 2.4.2.1). Catalysed by purine-nucleoside phosphorylase: xapA; purine-nucleoside phosphorylase: deoD.
  dGTP => Deoxyguanosine. dGTP + H2O <=> Deoxyguanosine + Triphosphate (R01856, EC 3.1.5.1). Catalysed by dGTPase: dgt (QRD42_08695).
  GTP => GMP. GTP + H2O <=> GMP + Diphosphate (R00426, EC 3.6.1.9). Catalysed by nucleoside triphosphate diphosphatase: mazG.
  GTP => Guanosine 3'-diphosphate 5'-triphosphate. ATP + GTP <=> AMP + Guanosine 3'-diphosphate 5'-triphosphate (R00429, EC 2.7.6.5). Catalysed by GTP pyrophosphokinase: relA (QRD42_00660); GTP diphosphokinase / guanosine-3',5'-bis(diphosphate) 3'-diphosphatase: spoT (QRD42_04505).
  Guanosine 3'-diphosphate 5'-triphosphate <=> Guanosine 3',5'-bis(diphosphate). Guanosine 3'-diphosphate 5'-triphosphate + H2O <=> Guanosine 3',5'-bis(diphosphate) + Orthophosphate (R03409, EC 3.6.1.11, 3.6.1.40). Catalysed by exopolyphosphatase / guanosine-5'-triphosphate,3'-diphosphate pyrophosphatase: gppA (QRD42_04200), ppx (QRD42_18900).
  Guanosine 3',5'-bis(diphosphate) <=> GDP. Guanosine 3',5'-bis(diphosphate) + H2O <=> GDP + Diphosphate (R00336, EC 3.1.7.2). Catalysed by GTP diphosphokinase / guanosine-3',5'-bis(diphosphate) 3'-diphosphatase: spoT.
  GTP => dGTP. GTP + Formate <=> dGTP + CO2 + H2O (R11633, EC 1.1.98.6). Catalysed by ribonucleoside-triphosphate reductase (formate): nrdD.
  ITP => IDP. ITP + H2O <=> IDP + Orthophosphate (R00719, EC 3.6.1.73). Catalysed by inosine/xanthosine triphosphatase: yjjX (QRD42_07860).
  IDP <=> ITP. ATP + IDP <=> ADP + ITP (R00722, EC 2.7.4.6). Catalysed by nucleoside-diphosphate kinase: ndk.
  ITP => IMP. ITP + H2O <=> IMP + Diphosphate (R00720, EC 3.6.1.66). Catalysed by XTP/dITP diphosphohydrolase: QRD42_08130; nucleoside triphosphate diphosphatase: mazG.
  ADP-ribose => D-Ribose 5-phosphate. ADP-ribose + H2O <=> AMP + D-Ribose 5-phosphate (R01054, EC 3.6.1.13, 3.6.1.-). Catalysed by ADP-ribose diphosphatase: nudF (QRD42_01775); ADP compounds hydrolase: nudE (QRD42_03485).
  alpha-D-Ribose 1-phosphate <=> D-Ribose 5-phosphate (R01057, EC 5.4.2.2, 5.4.2.7). Catalysed by phosphoglucomutase: pgm (QRD42_11115); phosphopentomutase: deoB (QRD42_07805).
  XTP => Xanthosine 5'-phosphate. XTP + H2O <=> Xanthosine 5'-phosphate + Diphosphate (R02720, EC 3.6.1.66). Catalysed by XTP/dITP diphosphohydrolase: QRD42_08130.
  dIDP <=> dITP. ATP + dIDP <=> ADP + dITP (R03530, EC 2.7.4.6). Catalysed by nucleoside-diphosphate kinase: ndk.
  dITP => 2'-Deoxyinosine 5'-phosphate. dITP + H2O <=> 2'-Deoxyinosine 5'-phosphate + Diphosphate (R03531, EC 3.6.1.66). Catalysed by XTP/dITP diphosphohydrolase: QRD42_08130.
  2',3'-Cyclic AMP => 3'-AMP. 2',3'-Cyclic AMP + H2O <=> 3'-AMP (R03537, EC 3.1.4.16). Catalysed by 2',3'-cyclic-nucleotide 2'-phosphodiesterase / 3'-nucleotidase: QRD42_07155.
  3'-AMP => Adenosine. 3'-AMP + H2O <=> Adenosine + Orthophosphate (R01562, EC 3.1.3.6). Catalysed by 2',3'-cyclic-nucleotide 2'-phosphodiesterase / 3'-nucleotidase: QRD42_07155; 5'/3'-nucleotidase: surE.
  2',3'-Cyclic GMP => Guanosine 3'-phosphate. 2',3'-Cyclic GMP + H2O <=> Guanosine 3'-phosphate (R05135, EC 3.1.4.16). Catalysed by 2',3'-cyclic-nucleotide 2'-phosphodiesterase / 3'-nucleotidase: QRD42_07155.
  Guanosine 3'-phosphate => Guanosine. Guanosine 3'-phosphate + H2O <=> Guanosine + Orthophosphate (R02148, EC 3.1.3.6). Catalysed by 2',3'-cyclic-nucleotide 2'-phosphodiesterase / 3'-nucleotidase: QRD42_07155; 5'/3'-nucleotidase: surE.
  Sulfate => Adenylyl sulfate. ATP + Sulfate <=> Diphosphate + Adenylyl sulfate (R00529, EC 2.7.7.4). Catalysed by sulfate adenylyltransferase subunit 1: cysN (QRD42_00585); sulfate adenylyltransferase subunit 2: cysD (QRD42_00590).
  Adenylyl sulfate => 3'-Phosphoadenylyl sulfate. ATP + Adenylyl sulfate <=> ADP + 3'-Phosphoadenylyl sulfate (R00509, EC 2.7.1.25). Catalysed by adenylylsulfate kinase: cysC (QRD42_00580).

[Modules complete in this genome]
  De novo purine biosynthesis, PRPP + glutamine => IMP (M00048)
  Adenine ribonucleotide biosynthesis, IMP => ADP,ATP (M00049)
  Guanine ribonucleotide biosynthesis, IMP => GDP,GTP (M00050)
  Deoxyribonucleotide biosynthesis, ADP/GDP/CDP/UDP => dATP/dGTP/dCTP/dUTP (M00053)
  PRPP biosynthesis, ribose-5P => PRPP (M00005)
  Adenine ribonucleotide degradation, AMP => Urate (M00958)
